Rubisco shunt in an organism or community that the file does not name
Subsystem of alpha_day_rs (Subasree514/Flux_Simulations), a genome-scale metabolic model of an organism or community that the file does not name. It holds 14 reactions.

- 3-Phosphoglycerate <-> 2-PG in the cytoplasm. 3PGAREARR-RXN:Phosphoglycerate mutase (EC 5.4.2.1), no gene assigned.
- 2-PG <-> PHOSPHO-ENOL-PYRUVATE + H2O in the cytoplasm. 2PGADEHYDRAT-RXN:Phosphopyruvate hydratase (EC 4.2.1.11), no gene assigned.
- ADP + PHOSPHO-ENOL-PYRUVATE + H+ -> ATP + Pyruvate in the cytoplasm. PEPDEPHOS-RXN:Pyruvate kinase (EC 2.7.1.40), no gene assigned.
- RIBULOSE-5P <-> XYLULOSE-5-PHOSPHATE in the cytoplasm. RIBULP3EPIM-RXN:ribulose phosphate 3-epimerase (EC 5.1.3.1), no gene assigned.
- D-SEDOHEPTULOSE-7-P + Glyceraldehyde3-phosphate <-> RIBOSE_5P + XYLULOSE-5-PHOSPHATE in the plastid. 1TRANSKETO-RXN:Transketolase (EC 2.2.1.1), no gene assigned.
- RIBOSE_5P <-> RIBULOSE-5P in the plastid. RIB5PISOM-RXN:Ribose 5-phosphate epimerase (EC 5.3.1.6), no gene assigned.
- ATP + RIBULOSE-5P -> ADP + D-RIBULOSE-15-P2 + H+ in the plastid. PHOSPHORIBULOKINASE-RXN:Phosphoribulokinase (EC 2.7.1.19), no gene assigned.
- CARBON-DIOXIDE + D-RIBULOSE-15-P2 + H2O -> 2 3-Phosphoglycerate + 2 H+ in the plastid. RIBULOSE-BISPHOSPHATE-CARBOXYLASE-RXN:Ribulose-bisphosphate carboxylase (EC 4.1.1.39), no gene assigned.
- 3-Phosphoglycerate <-> 2-PG in the plastid. 3PGAREARR-RXN:Phosphoglycerate mutase (EC 5.4.2.1), no gene assigned.
- 2-PG <-> PHOSPHO-ENOL-PYRUVATE + H2O in the plastid. 2PGADEHYDRAT-RXN:Phosphopyruvate hydratase (EC 4.2.1.11), no gene assigned.
- ADP + PHOSPHO-ENOL-PYRUVATE + H+ -> ATP + Pyruvate in the plastid. PEPDEPHOS-RXN:Pyruvate kinase (EC 2.7.1.40), no gene assigned.
- RIBULOSE-5P <-> XYLULOSE-5-PHOSPHATE in the plastid. RIBULP3EPIM-RXN:ribulose phosphate 3-epimerase (EC 5.1.3.1), no gene assigned.
- ERYTHROSE-4P + XYLULOSE-5-PHOSPHATE <-> FRUCTOSE-6P + Glyceraldehyde3-phosphate in the plastid. 2TRANSKETO-RXN:Transketolase (EC 2.2.1.1), no gene assigned.
- D-SEDOHEPTULOSE-7-P + Glyceraldehyde3-phosphate <-> ERYTHROSE-4P + FRUCTOSE-6P in the plastid. TRANSALDOL-RXN:Transaldolase (EC 2.2.1.2), no gene assigned.